Ubiquinone and other terpenoid-quinone biosynthesis in Mycobacterium genavense ATCC 51234
Subsystem of 1408452.3 (emmamglass/ProbioticsAndWomensHealth), a genome-scale metabolic model of Mycobacterium genavense ATCC 51234. It holds 24 reactions and 61 genes.
The model file names no subsystems; reactions are grouped by the subsystem or pathway that their identifiers have in BiGG, VMH, KEGG or MetaCyc, so a group may be only a fragment of its pathway.
Gene identifiers with a prefix, such as hbo:Hbor_04380, appear to be sequence matches in KEGG and can belong to other species.

1. R08774 (rxn15783_c), EC 2.1.1.201
   S-Adenosyl-L-methionine + 2-Polyprenyl-6-methoxy-1,4-benzoquinone <-> 2-Polyprenyl-3-methyl-6-methoxy-1,4-benzoquinone + S-Adenosyl-homocysteine + H+  (cytosol)
   Genes: hbo:Hbor_04380 or cfl:Cfla_3576 or mba:Mbar_A0008 or lyd:D7I47_09510 or tbd:Tbd_2758 or lxl:KDY119_02668 or lalw:BTM29_01875 or agg:C1N71_02760 or cfus:CYFUS_004545 or rjg:CCGE525_02320 or hala:Hrd1104_02705 or noz:DMB37_36850 or sud:ST398NM01_0111 or plw:D5F53_33050 or svc:STVA_55110 or mara:D0851_00540 or scw:TU94_03795 or mshg:MSG_00786 or sald:FVA74_12770

2. S-Adenosyl-L-Methione:Demethylmenaquinone Methyltransferase (rxn06831_c), EC 2.1.1.163
   2dmmq7 + S-Adenosyl-L-methionine <-> mql7 + S-Adenosyl-homocysteine + H+  (cytosol)
   Genes: hbo:Hbor_04380 or cfl:Cfla_3576 or mba:Mbar_A0008 or lyd:D7I47_09510 or tbd:Tbd_2758 or lxl:KDY119_02668 or lalw:BTM29_01875 or agg:C1N71_02760 or cfus:CYFUS_004545 or rjg:CCGE525_02320 or hala:Hrd1104_02705 or noz:DMB37_36850 or sud:ST398NM01_0111 or plw:D5F53_33050 or svc:STVA_55110 or mara:D0851_00540 or scw:TU94_03795 or mshg:MSG_00786 or sald:FVA74_12770

3. S-adenosyl-L-methione:demethylmenaquinol methyltransferase (rxn16584_c), EC 2.1.1.163
   Demethylmenaquinol + S-Adenosyl-L-methionine <-> Menaquinol + S-Adenosyl-homocysteine + H+  (cytosol)
   Genes: hbo:Hbor_04380 or cfl:Cfla_3576 or mba:Mbar_A0008 or lyd:D7I47_09510 or tbd:Tbd_2758 or lxl:KDY119_02668 or lalw:BTM29_01875 or agg:C1N71_02760 or cfus:CYFUS_004545 or rjg:CCGE525_02320 or hala:Hrd1104_02705 or noz:DMB37_36850 or sud:ST398NM01_0111 or plw:D5F53_33050 or svc:STVA_55110 or mara:D0851_00540 or scw:TU94_03795 or mshg:MSG_00786 or sald:FVA74_12770

4. R05614 (rxn32357_c), EC 2.1.1.64
   2-Octaprenyl-3-methyl-5-hydroxy-6-methoxy-1,4-benzoquinone + S-Adenosyl-L-methionine <-> Ubiquinone-8 + S-Adenosyl-homocysteine + 3 H+  (cytosol)
   Genes: dma:DMR_39330 or mtw:CQW49_20520 or salj:SMD11_1604 or nde:NIDE2992 or fib:A6C57_24035 or xtw:AB672_04140 or ipa:Isop_1577 or rmuc:FOB66_09520 or bdc:DOE51_17655

5. S-Adenosyl-L-Methionine:3-(All-Trans-Octaprenyl)Benzene-1,2-Diol 2-O-Methyltransferase (rxn03395_c), EC 2.1.1.222
   2-Octaprenyl-6-hydroxyphenol + S-Adenosyl-L-methionine <-> 2-Octaprenyl-6-methoxyphenol + S-Adenosyl-homocysteine + H+  (cytosol)
   Genes: dma:DMR_39330 or mtw:CQW49_20520 or salj:SMD11_1604 or nde:NIDE2992 or fib:A6C57_24035 or xtw:AB672_04140 or ipa:Isop_1577 or rmuc:FOB66_09520 or bdc:DOE51_17655

6. S-Adenosyl-L-Methionine:3-Polyprenylcatechol 1-O-Methyltransferase; (rxn33220_c), EC 2.1.1.-, 2.1.1.222
   3-Polyprenylcatechol + S-Adenosyl-L-methionine <-> 2-Polyprenyl-6-methoxyphenol + S-Adenosyl-homocysteine + H+  (cytosol)
   Genes: dma:DMR_39330 or mtw:CQW49_20520 or salj:SMD11_1604 or nde:NIDE2992 or fib:A6C57_24035 or xtw:AB672_04140 or ipa:Isop_1577 or rmuc:FOB66_09520 or bdc:DOE51_17655

7. R08781 (rxn15785_c), EC 2.1.1.114, 2.1.1.64
   2-Polyprenyl-3-methyl-5-hydroxy-6-methoxy-1,4-benzoquinone + S-Adenosyl-L-methionine <-> S-Adenosyl-homocysteine + Q  (cytosol)
   Genes: dma:DMR_39330 or mtw:CQW49_20520 or salj:SMD11_1604 or nde:NIDE2992 or fib:A6C57_24035 or xtw:AB672_04140 or ipa:Isop_1577 or rmuc:FOB66_09520 or bdc:DOE51_17655

8. Nadh:Menaquinone Oxidoreductase (rxn11156_c), EC 1.6.5.2
   NADH + H+ + mql7 <-> NAD + Menaquinol  (cytosol)
   Genes: mfj:MFLOJ_31820 or mfj:MFLOJ_17290 or emg:BBD33_11400 or samb:SAM23877_5595 or dat:HRM2_16600

9. R08775 (rxn15784_c), EC 1.14.13.-
   NADPH + O2 + 2-Polyprenyl-3-methyl-6-methoxy-1,4-benzoquinone <-> 2-Polyprenyl-3-methyl-5-hydroxy-6-methoxy-1,4-benzoquinone + H2O + NADP  (cytosol)
   Genes: psuw:WQ53_11870

10. rxn03397_c, EC 2.1.1.201
   2-Octaprenyl-6-methoxy-1,4-benzoquinone + S-Adenosyl-L-methionine -> 2-Octaprenyl-3-methyl-6-methoxy-1,4-benzoquinone + S-Adenosyl-homocysteine + H+  (cytosol)
   Genes: hbo:Hbor_04380 or cfl:Cfla_3576 or mba:Mbar_A0008 or lyd:D7I47_09510 or tbd:Tbd_2758 or lxl:KDY119_02668 or lalw:BTM29_01875 or agg:C1N71_02760 or cfus:CYFUS_004545 or rjg:CCGE525_02320 or hala:Hrd1104_02705 or noz:DMB37_36850 or sud:ST398NM01_0111 or plw:D5F53_33050 or svc:STVA_55110 or mara:D0851_00540 or scw:TU94_03795 or mshg:MSG_00786 or sald:FVA74_12770

11. 2-Octaprenyl-3-Methyl-6-Methoxy-1,4-Benzoquinone ,Nadph2:Oxygen Oxidoreductase (rxn04139_c), EC 1.14.13.-
   NADPH + O2 + 3 H+ + 2-Octaprenyl-3-methyl-6-methoxy-1,4-benzoquinone -> 2-Octaprenyl-3-methyl-5-hydroxy-6-methoxy-1,4-benzoquinone + H2O + NADP  (cytosol)
   Genes: psuw:WQ53_11870

12. Tyrosine Transaminase (rxn37937_c), EC 2.6.1.1, 2.6.1.5, 2.6.1.57
   L-Tyrosine + 2-Oxoglutarate <-> p-hydroxyphenylpyruvate + L-Glutamate  (cytosol)
   Genes: mfj:MFLOJ_36910 or mfj:MFLOJ_09970 or dge:Dgeo_1627 or mfj:MFLOJ_00710 or mfj:MFLOJ_25140 or mkn:MKAN_27850

13. RXN-2562 (rxn23800_c), EC 2.1.1.95
   delta-Tocopherol + S-Adenosyl-L-methionine -> beta-Tocopherol + S-Adenosyl-homocysteine + H+  (cytosol)
   Genes: cman:A9D14_18045 or spht:K426_22279 or mmt:Metme_4393 or ery:CP97_05405 or sphb:EP837_02656 or moc:BB934_00915

14. S-adenosyl-L-methionine:gamma-tocopherol 5-O-methyltransferase (rxn27334_c), EC 2.1.1.95
   gamma-Tocopherol + S-Adenosyl-L-methionine -> Vitamin E + S-Adenosyl-homocysteine + H+  (cytosol)
   Genes: cman:A9D14_18045 or spht:K426_22279 or mmt:Metme_4393 or ery:CP97_05405 or sphb:EP837_02656 or moc:BB934_00915

15. Menf (rxn19940_c), EC 5.4.4.2, 5.4.99.6
   Chorismate <-> Isochorismate  (cytosol)
   Genes: mfj:MFLOJ_21240

16. Sephchc Synthase (rxn17648_c), EC 2.2.1.9
   Isochorismate + 2-Oxoglutarate + H+ -> 2-Succinyl-5-enolpyruvyl-6-hydroxy-3-cyclohexene-1-carboxylate + CO2  (cytosol)
   Genes: mfj:MFLOJ_26880

17. 5-Enolpyruvoyl-6-Hydroxy-2-Succinylcyclohex-3-Ene-1-Carboxylate Pyruvate-Lyase [(1R,6R)-6-Hydroxy-2-Succinylcyclohexa-2,4-Diene-1-Carboxylate-Forming] (rxn25492_c), EC 4.2.99.20
   2-Succinyl-5-enolpyruvyl-6-hydroxy-3-cyclohexene-1-carboxylate -> Pyruvate + SHCHC  (cytosol)
   Genes: tro:trd_A0259 or gel:IB49_06255 or proc:Ptc2401_01967

18. (1R,6R)-6-hydroxy-2-succinylcyclohexa-2,4-diene-1-carboxylate hydrolyase (2-succinylbenzoate-forming) (rxn20471_c), EC 4.2.1.113
   SHCHC -> H2O + Succinylbenzoate  (cytosol)
   Genes: mli:MULP_00927 or mfj:MFLOJ_26900

19. O-Succinylbenzoate:CoA ligase (AMP-forming) (rxn02831_c), EC 6.2.1.26
   Succinylbenzoate + ATP + CoA -> Succinylbenzoyl-CoA + PPi + AMP + H+  (cytosol)
   Genes: tro:trd_A0308 or mfj:MFLOJ_27040 or age:AA314_05030

20. Naphthoate Synthase (rxn32673_c), EC 4.1.3.36
   H+ + Succinylbenzoyl-CoA <-> 1,4-Dihydroxy-2-naphthoyl-CoA + H2O  (cytosol)
   Genes: mfj:MFLOJ_26970

21. 1,4-dihydroxy-2-naphthoyl-CoA hydrolase (rxn25494_c), EC 3.1.2.28
   H2O + 1,4-Dihydroxy-2-naphthoyl-CoA -> CoA + H+ + 1-4-Dihydroxy-2-naphthoate  (cytosol)
   Genes: sge:DWG14_08305 or mfj:MFLOJ_06210

22. rxn04673 (rxn04673_c), EC 2.5.1.-
   1-4-Dihydroxy-2-naphthoate + Phytyl diphosphate -> Demethylphylloquinone + CO2 + PPi + 2 H+  (cytosol)
   Genes: mfj:MFLOJ_27170

23. rxn04674 (rxn04674_c), EC 2.1.1.163
   Demethylphylloquinone + S-Adenosyl-L-methionine -> Vitamin K1 + S-Adenosyl-homocysteine + H+  (cytosol)
   Genes: hbo:Hbor_04380 or cfl:Cfla_3576 or mba:Mbar_A0008 or lyd:D7I47_09510 or tbd:Tbd_2758 or lxl:KDY119_02668 or lalw:BTM29_01875 or agg:C1N71_02760 or cfus:CYFUS_004545 or rjg:CCGE525_02320 or hala:Hrd1104_02705 or noz:DMB37_36850 or sud:ST398NM01_0111 or plw:D5F53_33050 or svc:STVA_55110 or mara:D0851_00540 or scw:TU94_03795 or mshg:MSG_00786 or sald:FVA74_12770

24. R07501 (rxn23797_c), EC 2.1.1.-, 2.1.1.295
   2-Methyl-6-phytylquinol + S-Adenosyl-L-methionine -> 2,3-Dimethyl-5-phytylquinol + S-Adenosyl-homocysteine + H+  (cytosol)
   Genes: pbm:CL52_05635